One subsystem of GCA_000012845.1 (dienerlab/2026_strain_course), a genome-scale metabolic model of an organism or community that the file does not name: 24 reactions and 18 genes.

- NAD + L-Malate → CO2 + Pyruvate + NADH in the cytosol. (S)-malate:NAD+ oxidoreductase (decarboxylating) (EC 1.1.1.38), encoded by CP000140_1_1764.
- Pyruvate + H2O + ATP → 3 H+ + Phosphate + AMP + Phosphoenolpyruvate in the cytosol. ATP:pyruvate,water phosphotransferase (EC 2.7.9.2), no gene assigned.
- ATP + Oxaloacetate ⇌ CO2 + ADP + Phosphoenolpyruvate in the cytosol. ATP:oxaloacetate carboxy-lyase (transphosphorylating;phosphoenolpyruvate-forming) (EC 4.1.1.49), encoded by CP000140_1_2825.
- 2-Phospho-D-glycerate ⇌ H2O + Phosphoenolpyruvate in the cytosol. 2-phospho-D-glycerate hydro-lyase (phosphoenolpyruvate-forming) (EC 4.2.1.11), encoded by CP000140_1_2380 or CP000140_1_3427.
- NADP + L-Malate → CO2 + Pyruvate + NADPH in the cytosol. (S)-Malate:NADP+ oxidoreductase(oxaloacetate-decarboxylating) (EC 1.1.1.40), encoded by CP000140_1_1764.
- NAD + L-Malate ⇌ H+ + NADH + Oxaloacetate in the cytosol. (S)-malate:NAD+ oxidoreductase (EC 1.1.1.37), encoded by CP000140_1_388.
- H+ + Oxaloacetate → CO2 + Pyruvate in the cytosol. oxaloacetate carboxy-lyase (pyruvate-forming) (EC 1.1.1.40), encoded by CP000140_1_162 or CP000140_1_1702 or CP000140_1_1764 or CP000140_1_2713.
- H2O + D-fructose-1,6-bisphosphate → Phosphate + D-fructose-6-phosphate in the cytosol. D-Fructose-1,6-bisphosphate 1-phosphohydrolase (EC 3.1.3.11), encoded by CP000140_1_3710.
- D-glucose-6-phosphate ⇌ D-fructose-6-phosphate in the cytosol. D-glucose-6-phosphate aldose-ketose-isomerase (EC 5.3.1.9), encoded by CP000140_1_146.
- beta-D-Glucose 6-phosphate ⇌ D-fructose-6-phosphate in the cytosol. beta-D-Glucose 6-phosphate ketol-isomerase (EC 5.3.1.9), encoded by CP000140_1_146.
- D-fructose-1,6-bisphosphate ⇌ Glycerone-phosphate + Glyceraldehyde3-phosphate in the cytosol. D-fructose-1,6-bisphosphate D-glyceraldehyde-3-phosphate-lyase (glycerone-phosphate-forming) (EC 4.1.2.13), encoded by CP000140_1_1503 or CP000140_1_1972.
- Glyceraldehyde3-phosphate ⇌ Glycerone-phosphate in the cytosol. D-glyceraldehyde-3-phosphate aldose-ketose-isomerase (EC 5.3.1.1), encoded by CP000140_1_2724.
- Sedoheptulose 1,7-bisphosphate ⇌ Glycerone-phosphate + D-Erythrose4-phosphate in the cytosol. Sedoheptulose 1,7-bisphosphate D-glyceraldehyde-3-phosphate-lyase (EC 4.1.2.13), encoded by CP000140_1_1503 or CP000140_1_1972.
- D-fructose-1-phosphate ⇌ Glycerone-phosphate + D-Glyceraldehyde in the cytosol. D-Fructose 1-phosphate D-glyceraldehyde-3-phosphate-lyase (EC 4.1.2.13), encoded by CP000140_1_1503 or CP000140_1_1972.
- 1,6-di-O-phosphonato-beta-D-fructofuranose ⇌ Glycerone-phosphate + Glyceraldehyde3-phosphate in the cytosol. beta-D-fructose-1,6-bisphosphate D-glyceraldehyde-3-phosphate-lyase (glycerone-phosphate-forming) (EC 4.1.2.13), encoded by CP000140_1_1503 or CP000140_1_1972.
- Phosphate + NAD + Glyceraldehyde3-phosphate ⇌ H+ + NADH + 1,3-Bisphospho-D-glycerate in the cytosol. D-Glyceraldehyde-3-phosphate:NAD+ oxidoreductase(phosphorylating) (EC 1.2.1.12), encoded by CP000140_1_289.
- ATP + 3-Phosphoglycerate ⇌ ADP + 1,3-Bisphospho-D-glycerate in the cytosol. ATP:3-phospho-D-glycerate 1-phosphotransferase (EC 2.7.2.3), encoded by CP000140_1_671.
- 2-Phospho-D-glycerate ⇌ 3-Phosphoglycerate in the cytosol. 2-Phospho-D-glycerate 2,3-phosphomutase (EC 5.4.2.12), encoded by CP000140_1_260 or CP000140_1_2683 or CP000140_1_595.
- D-glucose-6-phosphate ⇌ beta-D-Glucose 6-phosphate in the cytosol. alpha-D-Glucose 6-phosphate ketol-isomerase (EC 5.3.1.9), encoded by CP000140_1_146.
- NAD + 3-(3,5-Diiodo-4-hydroxyphenyl)lactate ⇌ H+ + NADH + 3,5-Diiodo-4-hydroxyphenylpyruvate in the cytosol. 3-(3,5-Diiodo-4-hydroxyphenyl)lactate:NAD+ oxidoreductase (EC 1.1.1.37), encoded by CP000140_1_388.
- 3-Phospho-D-erythronate ⇌ H2O + Phosphoenol-4-deoxy-3-tetrulosonate in the cytosol. 3-Phospho-D-erythronate hydro-lyase (EC 4.2.1.11), encoded by CP000140_1_2380 or CP000140_1_3427.
- 6-O-phosphonato-alpha-D-glucopyranose ⇌ 6-O-phosphonato-beta-D-fructofuranose in the cytosol. alpha-D-Glucose 6-phosphate ketol-isomerase (EC 5.3.1.9), encoded by CP000140_1_146.
- H2O + 1,6-di-O-phosphonato-beta-D-fructofuranose → Phosphate + 6-O-phosphonato-beta-D-fructofuranose in the cytosol. beta-D-Fructose 1,6-bisphosphate 1-phosphohydrolase (EC 3.1.3.11), encoded by CP000140_1_3710.
- H2O + 1,6-di-O-phosphonato-beta-D-fructofuranose → Phosphate + D-fructose-6-phosphate in the cytosol. Fructose-bisphosphatase (EC 3.1.3.11), encoded by CP000140_1_3710.

Genes: CP000140_1_1764, CP000140_1_162, CP000140_1_1702, CP000140_1_2713, CP000140_1_2825, CP000140_1_388, CP000140_1_2380, CP000140_1_3427, CP000140_1_3710, CP000140_1_146, CP000140_1_2724, CP000140_1_289, CP000140_1_1503, CP000140_1_1972, CP000140_1_671, CP000140_1_260, CP000140_1_2683, CP000140_1_595

Subsystem: gluconeogenesis I